One subsystem of Path2Models BMID000000141225, a genome-scale metabolic model of Streptococcus pyogenes serotype M3 (strain SSI-1): 89 reactions and 107 genes.
The model assigns no subsystems; reactions are grouped by the KEGG pathway of their KEGG reaction, so a group may be only a fragment of its pathway. Arrows are two-way because the pipeline did not curate directions.

1. ATP:pyruvate 2-O-phosphotransferase, EC 2.7.1.40
   pyruvate + ATP ⇌ H(+) + ADP + phosphoenolpyruvate  (intracellular)
   Genes: SPs1111 or SPs1269 or MetaCyc_GHDO_1167_MONOMER

2. GTP:pyruvate 2-O-phosphotransferase, EC 2.7.1.40
   H(+) + pyruvate + GTP ⇌ H(+) + GDP(2-) + phosphoenolpyruvate  (intracellular)
   Genes: SPs1111 or SPs1269

3. 2'-Deoxyguanosine 5'-diphosphate:oxidized-thioredoxin 2'-oxidoreductase, EC 1.17.4.1
   thioredoxin + GDP(2-) ⇌ thioredoxin disulfide + H2O + dGDP  (intracellular)
   Genes: SPs0811 or SPs0812 or SPs1554 or SPs1556

4. ATP:dGMP phosphotransferase, EC 2.7.4.12, 2.7.4.8
   dGDP + ADP ⇌ ATP + dGMP(2-)  (intracellular)
   Genes: SPs0487

5. 2'-Deoxyguanosine 5'-monophosphate phosphohydrolase, EC 3.1.3.2, 3.1.3.31, 3.1.3.5, 3.1.3.6, 3.6.1.11
   H2O + dGMP(2-) ⇌ 2'-deoxyguanosine + phosphate  (intracellular)
   Genes: SPs1262

6. Deoxyguanosine:orthophosphate ribosyltransferase, EC 2.4.2.1, 2.4.2.4
   guanine + 2-deoxy-alpha-D-ribose 1-phosphate(2-) ⇌ 2'-deoxyguanosine + phosphate  (intracellular)
   Genes: SPs1241 or SPs1242 or MetaCyc_GHDO_1301_MONOMER

7. ATP:deoxyguanosine 5'-phosphotransferase, EC 2.7.1.113, 2.7.1.74
   H(+) + dGMP(2-) + ADP ⇌ ATP + 2'-deoxyguanosine  (intracellular)
   Genes: SPs1262

8. 2'-Deoxyguanosine 5'-triphosphate diphosphohydrolase, EC 3.5.4.25, 3.6.1.-, 3.6.1.19, 3.6.1.23, 3.6.1.55, 3.6.1.56
   H2O + dGTP(3-) ⇌ H(+) + diphosphate(3-) + dGMP(2-)  (intracellular)
   Genes: SPs1596

9. 5-phosphoribosylamine:diphosphate phospho-alpha-D-ribosyltransferase (glutamate-amidating), EC 2.4.2.14
   H2O + L-glutamine zwitterion + 5-phosphoribosyl diphosphate ⇌ diphosphate(3-) + 5-phosphonato-D-ribosylaminium(1-) + L-glutamate  (intracellular)
   Genes: SPs0022 or MetaCyc_GHDO_43_MONOMER

10. Xanthosine-5'-phosphate:L-glutamine amido-ligase (AMP-forming), EC 6.3.4.1, 6.3.5.2
   H2O + 5'-xanthylate(2-) + ATP + L-glutamine zwitterion ⇌ 2 H(+) + diphosphate(3-) + GMP(3-) + AMP + L-glutamate  (intracellular)
   Genes: SPs1045 or MetaCyc_GHDO_1101_MONOMER

11. 5'-Phosphoribosylformylglycinamide:L-glutamine amido-ligase (ADP-forming), EC 6.3.5.3
   H2O + ATP + L-glutamine zwitterion + N(2)-formyl-N(1)-(5-phospho-D-ribosyl)glycinamide(2-) ⇌ H(+) + 2-(Formamido)-N1-(5-prime-phosphoribosyl)acetamidine + ADP + L-glutamate + phosphate  (intracellular)
   Genes: SPs0021 or MetaCyc_GHDO_42_MONOMER

12. 2-(Formamido)-N1-(5-phosphoribosyl)acetamidine cyclo-ligase (ADP-forming), EC 6.3.3.1
   H(+) + ATP + 2-(Formamido)-N1-(5-prime-phosphoribosyl)acetamidine ⇌ H(+) + 5-amino-1-(5-phosphonato-D-ribosyl)imidazol-3-ium + ADP + phosphate  (intracellular)
   Genes: SPs0023 or MetaCyc_GHDO_44_MONOMER

13. 5-amino-1-(5-phospho-D-ribosyl)imidazole:carbon-dioxide ligase (ADP-forming), EC 6.3.4.18
   2 H(+) + 5-carboxylatoamino-1-(5-O-phosphonato-D-ribosyl)imidazole(3-) + ADP + phosphate ⇌ ATP + 5-amino-1-(5-phosphonato-D-ribosyl)imidazol-3-ium + bicarbonate  (intracellular)
   Genes: SPs0029 or MetaCyc_GHDO_50_MONOMER

14. 1-(5-phospho-D-ribosyl)-5-amino-4-imidazolecarboxylate carboxy-lyase, EC 4.1.1.21
   2 H(+) + 5-amino-1-(5-phosphonato-D-ribosyl)imidazole-4-carboxylate ⇌ CO(2) + 5-amino-1-(5-phosphonato-D-ribosyl)imidazol-3-ium  (intracellular)
   Genes: MetaCyc_GHDO_49_MONOMER or MetaCyc_GHDO_50_MONOMER

15. ATP:carbamate phosphotransferase, EC 2.7.2.2
   2 H(+) + carbamoyl phosphate(2-) + ADP ⇌ CO(2) + NH4(+) + ATP  (intracellular)
   Genes: SPs0671 or MetaCyc_GHDO_727_MONOMER

16. R04732, EC 4.1.1.-
   H(+) + CO(2) + 4-aminoimidazole ⇌ H(+) + 5-Amino-4-imidazole carboxylate  (intracellular)

17. R04857, EC 3.5.3.-
   H(+) + H(+) + H2O + 4-ureido-5-imidazole carboxylate ⇌ CO(2) + NH4(+) + 5-Amino-4-imidazole carboxylate  (intracellular)

18. inosine-5'-phosphate:NADP+ oxidoreductase (aminating), EC 1.6.6.8, 1.7.1.7
   2 H(+) + GMP(3-) + NADPH ⇌ IMP(2-) + NH4(+) + NADP(+)  (intracellular)
   Genes: SPs0992 or MetaCyc_GHDO_1048_MONOMER

19. IMP:L-aspartate ligase (GDP-forming), EC 6.3.4.4
   H(+) + IMP(2-) + L-aspartate(1-) + GTP ⇌ 2 H(+) + GDP(2-) + N(6)-(1,2-dicarboxylatoethyl)-AMP(4-) + phosphate  (intracellular)
   Genes: SPs0127 or MetaCyc_GHDO_164_MONOMER

20. N6-(1,2-dicarboxyethyl)AMP AMP-lyase (fumarate-forming), EC 4.3.2.2
   AMP + fumarate(2-) ⇌ N(6)-(1,2-dicarboxylatoethyl)-AMP(4-)  (intracellular)
   Genes: SPs0031 or MetaCyc_GHDO_52_MONOMER

21. ATP:GMP phosphotransferase, EC 2.7.4.8
   H(+) + GMP(3-) + ATP ⇌ GDP(2-) + ADP  (intracellular)
   Genes: SPs0487 or MetaCyc_GHDO_531_MONOMER

22. polyribonucleotide:phosphate guanylyltransferase, EC 2.7.7.8
   A 3'-phosphopolynucleotide + phosphate ⇌ GDP(2-) + A 3'-phosphopolynucleotide  (intracellular)
   Genes: SPs1678

23. polyribonucleotide:phosphate adenylyltransferase, EC 2.7.7.8
   A 3'-phosphopolynucleotide + phosphate ⇌ A 3'-phosphopolynucleotide + ADP  (intracellular)
   Genes: SPs1678

24. ATP:polynucleotide adenylyltransferase, EC 2.7.7.19, 2.7.7.48, 2.7.7.6
   ATP + A 3'-phosphopolynucleotide ⇌ diphosphate(3-) + A 3'-phosphopolynucleotide  (intracellular)
   Genes: SPs0068 or SPs0076 or SPs0077 or SPs0233 or SPs0488

25. GTP:RNA guanylyltransferase (DNA-directed), EC 2.7.7.48, 2.7.7.6
   A 3'-phosphopolynucleotide + GTP ⇌ diphosphate(3-) + A 3'-phosphopolynucleotide  (intracellular)
   Genes: SPs0068 or SPs0076 or SPs0077 or SPs0233 or SPs0488

26. Deoxyadenosine 5'-triphosphate:DNA deoxynucleotidyltransferase (DNA-directed), EC 2.7.7.7
   diphosphate(3-) + DNA ⇌ dATP + DNA  (intracellular)
   Genes: SPs0002 or SPs0149 or SPs0259 or SPs0791 or SPs0822 or SPs1113 or SPs1569 or SPs1689

27. 2'-Deoxyadenosine 5'-triphosphate:oxydized-thioredoxin 2'-oxidoreductase, EC 1.17.4.2
   thioredoxin + ATP ⇌ thioredoxin disulfide + H2O + dATP  (intracellular)
   Genes: SPs1792

28. ATP:dADP phosphotransferase, EC 2.7.4.6
   ATP + dADP ⇌ dATP + ADP  (intracellular)
   Genes: SPs1269 or SPs1111 or MetaCyc_GHDO_1328_MONOMER

29. dATP:pyruvate 2-O-phosphotransferase, EC 2.7.1.40
   pyruvate + dATP ⇌ H(+) + dADP + phosphoenolpyruvate  (intracellular)
   Genes: SPs1111 or SPs1269

30. 2'-Deoxyadenosine 5'-diphosphate:oxidized-thioredoxin 2'-oxidoreductase, EC 1.17.4.1
   thioredoxin + ADP ⇌ thioredoxin disulfide + H2O + dADP  (intracellular)
   Genes: SPs0811 or SPs0812 or SPs1554 or SPs1556 or MetaCyc_GHDO_867_MONOMER or MetaCyc_GHDO_868_MONOMER or MetaCyc_GHDO_1614_MONOMER or MetaCyc_GHDO_1616_MONOMER

31. ATP:dAMP phosphotransferase, EC 2.7.4.11, 2.7.4.3
   dADP + ADP ⇌ ATP + dAMP  (intracellular)
   Genes: SPs0063

32. 2'-Deoxyadenosine 5'-monophosphate phosphohydrolase, EC 3.1.3.5
   H2O + dAMP ⇌ 2'-deoxyadenosine + phosphate  (intracellular)
   Genes: SPs1262

33. Deoxyadenosine:orthophosphate ribosyltransferase, EC 2.4.2.1, 2.4.2.4
   adenine + 2-deoxy-alpha-D-ribose 1-phosphate(2-) ⇌ 2'-deoxyadenosine + phosphate  (intracellular)
   Genes: SPs1241 or SPs1242 or MetaCyc_GHDO_1300_MONOMER

34. ATP:deoxyadenosine 5'-phosphotransferase, EC 2.7.1.74, 2.7.1.76
   H(+) + dAMP + ADP ⇌ ATP + 2'-deoxyadenosine  (intracellular)
   Genes: SPs1262

35. Deoxyadenosine aminohydrolase, EC 3.5.4.17, 3.5.4.4
   H(+) + H2O + 2'-deoxyadenosine ⇌ NH4(+) + 2'-deoxyinosine  (intracellular)

36. Deoxyinosine:orthophosphate ribosyltransferase, EC 2.4.2.1, 2.4.2.4
   hypoxanthine + 2-deoxy-alpha-D-ribose 1-phosphate(2-) ⇌ phosphate + 2'-deoxyinosine  (intracellular)
   Genes: SPs1241 or SPs1242 or MetaCyc_GHDO_1301_MONOMER

37. Xanthosine-5'-phosphate:ammonia ligase (AMP-forming), EC 6.3.4.1, 6.3.5.2
   2 H(+) + diphosphate(3-) + GMP(3-) + AMP ⇌ NH4(+) + 5'-xanthylate(2-) + ATP  (intracellular)
   Genes: SPs1045 or MetaCyc_GHDO_1101_MONOMER

38. Guanine aminohydrolase, EC 3.5.4.3
   H(+) + H2O + guanine ⇌ NH4(+) + 9H-xanthine  (intracellular)

39. Adenosine aminohydrolase, EC 3.5.4.4
   H(+) + H2O + adenosine ⇌ NH4(+) + inosine  (intracellular)

40. Inosine 5'-monophosphate phosphohydrolase, EC 3.1.3.1, 3.1.3.31, 3.1.3.5
   inosine + phosphate ⇌ IMP(2-) + H2O  (intracellular)
   Genes: SPs1262 or MetaCyc_GHDO_1321_MONOMER

41. IMP:NAD+ oxidoreductase, EC 1.1.1.205
   H(+) + NADH(2-) + 5'-xanthylate(2-) ⇌ IMP(2-) + H2O + NAD(+)  (intracellular)
   Genes: SPs1853 or MetaCyc_GHDO_1920_MONOMER

42. IMP:diphosphate phospho-D-ribosyltransferase, EC 2.4.2.8
   hypoxanthine + 5-phosphoribosyl diphosphate ⇌ diphosphate(3-) + IMP(2-)  (intracellular)
   Genes: SPs0012 or MetaCyc_GHDO_12_MONOMER

43. Inosine 5'-triphosphate pyrophosphohydrolase, EC 3.6.1.-, 3.6.1.19, 3.6.1.8
   H2O + ITP(3-) ⇌ H(+) + diphosphate(3-) + IMP(2-)  (intracellular)
   Genes: SPs1596

44. IMP 1,2-hydrolase (decyclizing), EC 2.1.2.3, 3.5.4.10
   IMP(2-) + H2O ⇌ 5-formamido-1-(5-phospho-D-ribosyl)imidazole-4-carboxamide(2-)  (intracellular)
   Genes: SPs0025 or MetaCyc_GHDO_46_MONOMER

45. 10-Formyltetrahydrofolate:5'-phosphoribosyl-5-amino-4-imidazolecarboxamide formyltransferase, EC 2.1.2.3
   10-formyltetrahydrofolate(2-) + 5-amino-1-(5-phospho-D-ribosyl)imidazole-4-carboxamide(2-) ⇌ 5-formamido-1-(5-phospho-D-ribosyl)imidazole-4-carboxamide(2-) + (6S)-5,6,7,8-tetrahydrofolate  (intracellular)
   Genes: SPs0025 or SPs0024 or SPs1053 or SPs1773 or MetaCyc_GHDO_46_MONOMER

46. 5-formaminoimidazole-4-carboxamide-1-beta-D-ribofuranosyl 5'-monophosphate synthetase, EC 6.3.4.-
   ATP + 5-amino-1-(5-phospho-D-ribosyl)imidazole-4-carboxamide(2-) + formate ⇌ 5-formamido-1-(5-phospho-D-ribosyl)imidazole-4-carboxamide(2-) + ADP + phosphate  (intracellular)
   Genes: SPs0025

47. 10-Formyltetrahydrofolate:5'-phosphoribosylglycinamide formyltransferase, EC 2.1.2.2
   H(+) + N(2)-formyl-N(1)-(5-phospho-D-ribosyl)glycinamide(2-) + (6S)-5,6,7,8-tetrahydrofolate ⇌ 10-formyltetrahydrofolate(2-) + N(1)-(5-phospho-D-ribosyl)glycinamide(1-)  (intracellular)
   Genes: SPs0024 or SPs0025 or SPs1053 or SPs1773 or MetaCyc_GHDO_45_MONOMER

48. 5-Phospho-D-ribosylamine:glycine ligase (ADP-forming), EC 6.3.4.13
   H(+) + N(1)-(5-phospho-D-ribosyl)glycinamide(1-) + ADP + phosphate ⇌ glycine + ATP + 5-phosphonato-D-ribosylaminium(1-)  (intracellular)
   Genes: SPs0027 or MetaCyc_GHDO_48_MONOMER

49. 5-Formiminotetrahydrofolate:glycine N-formiminotransferase, EC 2.1.2.4
   glycine + 5-formimidoyltetrahydrofolate(2-) ⇌ N-formimidoylglycine zwitterion + (6S)-5,6,7,8-tetrahydrofolate  (intracellular)
   Genes: SPs1771 or MetaCyc_GHDO_203_MONOMER

50. 5'-Inosinate phosphoribohydrolase, EC 3.2.2.12
   hypoxanthine + D-ribose 5-phosphate ⇌ IMP(2-) + H2O  (intracellular)
   Genes: SPs0012

51. AMP:diphosphate phospho-D-ribosyltransferase, EC 2.4.2.7, 2.4.2.8
   adenine + 5-phosphoribosyl diphosphate ⇌ diphosphate(3-) + AMP  (intracellular)
   Genes: SPs1212 or MetaCyc_GHDO_1268_MONOMER

52. XMP:pyrophosphate phosphoribosyltransferase, EC 2.4.2.22, 2.4.2.8
   9H-xanthine + 5-phosphoribosyl diphosphate ⇌ diphosphate(3-) + 5'-xanthylate(2-)  (intracellular)
   Genes: SPs0012 or SPs0993 or MetaCyc_GHDO_1049_MONOMER

53. GMP:diphosphate 5-phospho-alpha-D-ribosyltransferase, EC 2.4.2.22, 2.4.2.7, 2.4.2.8
   guanine + 5-phosphoribosyl diphosphate ⇌ diphosphate(3-) + GMP(3-)  (intracellular)
   Genes: SPs0012 or SPs0993 or SPs1212 or MetaCyc_GHDO_12_MONOMER

54. Guanosine 5'-monophosphate phosphohydrolase, EC 3.1.3.1, 3.1.3.2, 3.1.3.25, 3.1.3.31, 3.1.3.5, 3.1.3.6, 3.6.1.11
   guanosine + phosphate ⇌ GMP(3-) + H2O  (intracellular)
   Genes: SPs1262 or MetaCyc_GHDO_1321_MONOMER

55. GTP diphosphohydrolase (diphosphate-forming), EC 3.5.4.25, 3.6.1.19, 3.6.1.55, 3.6.1.8, 3.6.1.9
   H2O + GTP ⇌ H(+) + diphosphate(3-) + GMP(3-)  (intracellular)
   Genes: SPs1596

56. Deoxyguanosine 5'-triphosphate:DNA deoxynucleotidyltransferase (DNA-directed), EC 2.7.7.7
   diphosphate(3-) + DNA ⇌ dGTP(3-) + DNA  (intracellular)
   Genes: SPs0002 or SPs0149 or SPs0259 or SPs0791 or SPs0822 or SPs1113 or SPs1569 or SPs1689

57. ATP:dGDP phosphotransferase, EC 2.7.4.6
   H(+) + ATP + dGDP ⇌ dGTP(3-) + ADP  (intracellular)
   Genes: SPs1269 or SPs1111 or MetaCyc_GHDO_1328_MONOMER

58. 2'-Deoxyguanosine 5'-triphosphate:oxydized-thioredoxin 2'-oxidoreductase, EC 1.17.4.2
   thioredoxin + GTP ⇌ thioredoxin disulfide + H2O + dGTP(3-)  (intracellular)
   Genes: SPs1792

59. dGTP:pyruvate 2-O-phosphotransferase, EC 2.7.1.40
   pyruvate + dGTP(3-) ⇌ H(+) + dGDP + phosphoenolpyruvate  (intracellular)
   Genes: SPs1111 or SPs1269

60. XTP pyrophosphohydrolase, EC 3.6.1.-, 3.6.1.19
   H(+) + diphosphate(3-) + 5'-xanthylate(2-) ⇌ XTP(3-) + H2O  (intracellular)
   Genes: SPs1596

61. 2'-Deoxyinosine-5'-triphosphate pyrophosphohydrolase, EC 3.6.1.-, 3.6.1.19
   dITP + H2O ⇌ H(+) + diphosphate(3-) + dIMP  (intracellular)
   Genes: SPs1596

62. 1-(5'-Phosphoribosyl)-5-amino-4-imidazolecarboxamide:pyrophosphate phosphoribosyltransferase, EC 2.4.2.7
   5-phosphoribosyl diphosphate + 5-amino-4-imidazolecarboxyamide ⇌ diphosphate(3-) + 5-amino-1-(5-phospho-D-ribosyl)imidazole-4-carboxamide(2-)  (intracellular)
   Genes: SPs1212

63. 1-(5'-Phosphoribosyl)-5-amino-4-(N-succinocarboxamide)-imidazole AMP-lyase, EC 4.3.2.2
   (2S)-2-[5-amino-1-(5-O-phosphonato-beta-D-ribosyl)imidazole-4-carboxamido]succinate ⇌ 5-amino-1-(5-phospho-D-ribosyl)imidazole-4-carboxamide(2-) + fumarate(2-)  (intracellular)
   Genes: SPs0031 or MetaCyc_GHDO_52_MONOMER

64. guanosine-3',5'-bis(diphosphate) 3'-diphosphohydrolase, EC 3.1.7.2
   H(+) + guanosine 3',5'-bis(diphosphate) + H2O ⇌ diphosphate(3-) + GDP(2-)  (intracellular)
   Genes: MetaCyc_GHDO_1767_MONOMER

65. ATP:GDP phosphotransferase, EC 2.7.4.6, 2.7.4.8
   H(+) + GTP + ADP ⇌ ATP + GDP(2-)  (intracellular)
   Genes: SPs1269 or SPs1111 or MetaCyc_GHDO_1328_MONOMER

66. GTP phosphohydrolase, EC 3.6.1.15, 3.6.1.3, 3.6.1.5, 3.6.5.-, 3.6.5.1, 3.6.5.2, 3.6.5.3, 3.6.5.4, 3.6.5.5, 3.6.5.6, 3.6.5.n1
   H(+) + H2O + GTP ⇌ H(+) + GDP(2-) + phosphate  (intracellular)
   Genes: MetaCyc_GHDO_1483_MONOMER or MetaCyc_GHDO_905_MONOMER or MetaCyc_GHDO_286_MONOMER

67. Xanthosine 5'-phosphate phosphohydrolase, EC 3.1.3.5
   H2O + 5'-xanthylate(2-) ⇌ xanthosine + phosphate  (intracellular)
   Genes: SPs1262 or MetaCyc_GHDO_1321_MONOMER

68. Xanthosine:orthophosphate ribosyltransferase, EC 2.4.2.-, 2.4.2.1
   9H-xanthine + alpha-D-ribose 1-phosphate(2-) ⇌ xanthosine + phosphate  (intracellular)
   Genes: SPs1241 or SPs1242 or MetaCyc_GHDO_1300_MONOMER or MetaCyc_GHDO_1301_MONOMER

69. inosine:phosphate alpha-D-ribosyltransferase, EC 2.4.2.1, 2.4.2.15, 2.4.2.44
   hypoxanthine + alpha-D-ribose 1-phosphate(2-) ⇌ inosine + phosphate  (intracellular)
   Genes: SPs1241 or SPs1242 or MetaCyc_GHDO_1301_MONOMER

70. R02141, EC 3.5.2.-
   H(+) + 4-ureido-5-imidazole carboxylate ⇌ 9H-xanthine + H2O  (intracellular)

71. (S)-Ureidoglycolate:NADP+ oxidoreductase, EC 1.1.1.154
   H(+) + oxalurate + NADPH ⇌ (-)-ureidoglycolate + NADP(+)  (intracellular)

72. ATP:D-ribose-5-phosphate diphosphotransferase, EC 2.7.6.1
   H(+) + AMP + 5-phosphoribosyl diphosphate ⇌ ATP + D-ribose 5-phosphate  (intracellular)
   Genes: SPs0016 or SPs0983 or MetaCyc_GHDO_37_MONOMER or MetaCyc_GHDO_1039_MONOMER

73. D-Ribose 1,5-phosphomutase, EC 5.4.2.2, 5.4.2.7
   alpha-D-ribose 1-phosphate(2-) ⇌ D-ribose 5-phosphate  (intracellular)
   Genes: SPs1244 or SPs1064 or MetaCyc_GHDO_1303_MONOMER

74. ADP-ribose ribophosphohydrolase, EC 3.6.1.-, 3.6.1.13, 3.6.1.21, 3.6.1.53
   H2O + ADP-D-ribose ⇌ 2 H(+) + AMP + D-ribose 5-phosphate  (intracellular)
   Genes: SPs1544

75. 1-(5-Phosphoribosyl)-5-amino-4-carboxyimidazole:L-aspartate ligase (ADP-forming), EC 6.3.2.6
   H(+) + (2S)-2-[5-amino-1-(5-O-phosphonato-beta-D-ribosyl)imidazole-4-carboxamido]succinate + ADP + phosphate ⇌ ATP + L-aspartate(1-) + 5-amino-1-(5-phosphonato-D-ribosyl)imidazole-4-carboxylate  (intracellular)
   Genes: SPs0020 or MetaCyc_GHDO_41_MONOMER

76. 5-carboxyamino-1-(5-phospho-D-ribosyl)imidazole carboxymutase, EC 5.4.99.18
   5-amino-1-(5-phosphonato-D-ribosyl)imidazole-4-carboxylate ⇌ 5-carboxylatoamino-1-(5-O-phosphonato-D-ribosyl)imidazole(3-)  (intracellular)
   Genes: SPs0028 or MetaCyc_GHDO_49_MONOMER

77. ATP:ADP phosphatransferase, EC 2.4.2.12, 2.7.4.6, 3.6.4.10
   ATP + ADP ⇌ ATP + ADP  (intracellular)
   Genes: SPs1269 or SPs1111

78. ATP:AMP phosphotransferase, EC 2.7.4.3
   AMP + ATP ⇌ 2 ADP  (intracellular)
   Genes: SPs0063 or MetaCyc_GHDO_84_MONOMER

79. ATP:IDP phosphotransferase, EC 2.7.4.6
   H(+) + ATP + IDP ⇌ ITP(3-) + ADP  (intracellular)
   Genes: SPs1269

80. ATP:dIDP phosphotransferase, EC 2.7.4.6
   dIDP + ATP ⇌ dITP + ADP  (intracellular)
   Genes: SPs1269

81. ATP phosphohydrolase, EC 3.6.3.6
   H2O + ATP ⇌ H(+) + ADP + phosphate  (intracellular)
   Genes: SPs0117 or SPs0118 or SPs0119 or SPs0120 or SPs0121 or SPs0122 or SPs0123 or SPs0124 or MetaCyc_GHDO_402_MONOMER or MetaCyc_GHDO_1565_MONOMER or MetaCyc_GHDO_1785_MONOMER or MetaCyc_GHDO_1786_MONOMER or MetaCyc_GHDO_1157_MONOMER

82. ATP:adenosine 5'-phosphotransferase, EC 2.7.1.20, 2.7.1.74
   H(+) + AMP + ADP ⇌ adenosine + ATP  (intracellular)
   Genes: SPs1262

83. Adenosine 5'-monophosphate phosphohydrolase, EC 3.1.3.1, 3.1.3.2, 3.1.3.31, 3.1.3.5, 3.1.3.6, 3.6.1.11, 3.6.1.5, 3.6.1.9
   adenosine + phosphate ⇌ AMP + H2O  (intracellular)
   Genes: SPs1262 or MetaCyc_GHDO_1321_MONOMER

84. Adenosine:phosphate alpha-D-ribosyltransferase, EC 2.4.2.1, 2.4.2.28
   adenosine + phosphate ⇌ adenine + alpha-D-ribose 1-phosphate(2-)  (intracellular)
   Genes: SPs1241 or SPs1242 or MetaCyc_GHDO_1300_MONOMER or MetaCyc_GHDO_1301_MONOMER

85. Adenosine ribohydrolase, EC 3.2.2.1, 3.2.2.7, 3.2.2.8
   H2O + adenosine ⇌ adenine + beta-D-ribose  (intracellular)
   Genes: SPs1241 or SPs1242

86. guanosine:phosphate alpha-D-ribosyltransferase, EC 2.4.2.1, 2.4.2.15
   guanine + alpha-D-ribose 1-phosphate(2-) ⇌ guanosine + phosphate  (intracellular)
   Genes: SPs1241 or SPs1242 or MetaCyc_GHDO_1301_MONOMER

87. guanosine 3'-diphosphate 5'-triphosphate 5'-phosphohydrolase, EC 3.6.1.11, 3.6.1.40
   2 H(+) + guanosine 3',5'-bis(diphosphate) + phosphate ⇌ H(+) + guanosine 3'-diphosphate 5'-triphosphate + H2O  (intracellular)

88. ATP:GTP 3'-diphosphotransferase, EC 2.7.6.5
   H(+) + AMP + guanosine 3'-diphosphate 5'-triphosphate ⇌ ATP + GTP  (intracellular)
   Genes: SPs0985 or SPs1702 or MetaCyc_GHDO_1041_MONOMER or MetaCyc_GHDO_1320_MONOMER or MetaCyc_GHDO_1767_MONOMER

89. Carbamoyl-phosphate:oxamate carbamoyltransferase, EC 2.1.3.5
   oxalurate + phosphate ⇌ carbamoyl phosphate(2-) + oxamate  (intracellular)

Subsystem: Purine metabolism